Androgen and estrogen synthesis and metabolism in Homo sapiens
Subsystem of ecModel_batch (SysBioChalmers/EnzymeConstrained_humanModels), a genome-scale metabolic model of Homo sapiens. It holds 4 reactions and 1 gene.
The model file names no subsystems; reactions are grouped by the subsystem or pathway that their identifiers have in BiGG, VMH, KEGG or MetaCyc, so a group may be only a fragment of its pathway.

1. Steryl-Sulfatase (No1)
   5-alpha-dihydrotestosterone [cytosol] + H+ [cytosol] + sulfate [cytosol] + 4.28669e-05 prot_P08842 [extracellular] => 5alpha-dihydrotestosterone-sulfate [cytosol] + H2O [cytosol]
   Genes: STS

2. Steryl-Sulfatase (reversible) (No1)
   5alpha-dihydrotestosterone-sulfate [cytosol] + H2O [cytosol] + 4.28669e-05 prot_P08842 [extracellular] => 5-alpha-dihydrotestosterone [cytosol] + H+ [cytosol] + sulfate [cytosol]
   Genes: STS

3. Steryl-Sulfatase (No1)
   androsterone [cytosol] + H+ [cytosol] + sulfate [cytosol] + 4.28669e-05 prot_P08842 [extracellular] => androsterone sulfate [cytosol] + H2O [cytosol]
   Genes: STS

4. Steryl-Sulfatase (reversible) (No1)
   androsterone sulfate [cytosol] + H2O [cytosol] + 4.28669e-05 prot_P08842 [extracellular] => androsterone [cytosol] + H+ [cytosol] + sulfate [cytosol]
   Genes: STS